Phosphatidylcholine biosynthesis PC(10:0/24:1(11Z)) (PW002906)

Organism: Saccharomyces cerevisiae S288C
Source: YMDB

Reactions of these enzymes among the pathway's metabolites
1. PE(10:0/24:1(11Z)) + S-Adenosylmethionine => PE-NMe(10:0/24:1(11Z)) + Hydrogen Ion + S-Adenosylhomocysteine; enzyme: Phosphatidylethanolamine N-methyltransferase (PEM1)
2. PE-NMe(10:0/24:1(11Z)) + S-Adenosylmethionine => PE-NMe2(10:0/24:1(11Z)) + S-Adenosylhomocysteine + Hydrogen Ion; enzyme: Methylene-fatty-acyl-phospholipid synthase (OPI3)
3. PE-NMe2(10:0/24:1(11Z)) + S-Adenosylmethionine => S-Adenosylhomocysteine + Hydrogen Ion + PC(10:0/24:1(11Z)); enzyme: Methylene-fatty-acyl-phospholipid synthase (OPI3)
4. PE-NMe(10:0/24:1(11Z)) + S-Adenosyl-L-methionine => PE-NMe2(10:0/24:1(11Z)) + S-Adenosylhomocysteine + hydron; enzyme: Methylene-fatty-acyl-phospholipid synthase (OPI3)
5. PE(10:0/24:1(11Z)) + S-Adenosyl-L-methionine => PE-NMe(10:0/24:1(11Z)) + hydron + S-Adenosylhomocysteine; enzyme: Phosphatidylethanolamine N-methyltransferase (PEM1)

Proteins
Phosphatidylethanolamine N-methyltransferase (PEM1, YGR157W, P05374); Methylene-fatty-acyl-phospholipid synthase (OPI3, YJR073C, P05375)

Metabolites
S-Adenosylhomocysteine; S-Adenosylmethionine; S-Adenosyl-L-methionine; hydron; PA(16:0/16:1(9Z)); PC(10:0/24:1(11Z)); PE-NMe2(10:0/24:1(11Z)); PE-NMe(10:0/24:1(11Z)); PE(10:0/24:1(11Z))